Amino Acid Biosynthesis in an organism or community that the file does not name
Subsystem of 2015_09_22 (marichards/methanococcus), a genome-scale metabolic model of an organism or community that the file does not name. It holds 14 reactions and 11 genes.

reaction | equation | compartment | EC | gene rule | PMID
L-Aspartate:2-oxoglutarate aminotransferase | L-Aspartate + 2-Oxoglutarate <-> Oxaloacetate + L-Glutamate | cytosol | 2.6.1.1 | mmp1396 or mmp1216 or mmp1072 or mmp0391 or mmp1527 | -
L-Tyrosine:2-oxoglutarate aminotransferase | 2-Oxoglutarate + L-Tyrosine <-> L-Glutamate + p-hydroxyphenylpyruvate | cytosol | 2.6.1.1, 2.6.1.1, 2.6.1.9, 2.6.1.5, 2.6.1.57, 2.6.1.9 | (mmp0315 and mmp0316) or (mmp0713 and mmp0714) | -
L-Isoleucine:2-oxoglutarate aminotransferase | 2-Oxoglutarate + L-Isoleucine <-> L-Glutamate + 3MOP | cytosol | 2.6.1.42 | mmp0132 | -
L-Valine:2-oxoglutarate aminotransferase | 2-Oxoglutarate + L-Valine <-> 3-Methyl-2-oxobutanoate + L-Glutamate | cytosol | 2.6.1.42, 2.6.1.6 | mmp0132 | -
L-Phenylalanine:2-oxoglutarate aminotransferase | 2-Oxoglutarate + L-Phenylalanine <-> L-Glutamate + Phenylpyruvate | cytosol | 2.6.1.1, 2.6.1.1, 2.6.1.9, 2.6.1.5, 2.6.1.57, 2.6.1.58, 2.6.1.9 | (mmp0315 and mmp0316) or (mmp0713 and mmp0714) | -
4-Hydroxy-L-glutamate:2-oxoglutarate aminotransferase | 2-Oxoglutarate + 4-Hydroxy-L-glutamate <-> L-Glutamate + 4-Hydroxy-2-oxoglutarate | cytosol | 2.6.1.23, 2.6.1.1 | mmp1396 or mmp1216 or mmp1072 | -
L-Tryptophan:2-oxoglutarate aminotransferase | 2-Oxoglutarate + L-Tryptophan <-> L-Glutamate + Indolepyruvate | cytosol | 2.6.1.27 | (mmp0315 and mmp0316) or (mmp0713 and mmp0714) | -
indolepyruvate ferredoxin oxidoreductase | CoA + Oxidizedferredoxin + Indolepyruvate <-> H+ + CO2 + Reducedferredoxin + S-2-(Indol-3-yl)acetyl-CoA | cytosol | - | (mmp0315 and mmp0316) or (mmp0713 and mmp0714) | -
Hydroxyphenylpyruvate ferredoxin oxidoreductase | CoA + Oxidizedferredoxin + p-hydroxyphenylpyruvate <-> H+ + CO2 + Reducedferredoxin + 4-Hydroxyphenylacetyl-CoA | cytosol | - | (mmp0315 and mmp0316) or (mmp0713 and mmp0714) | -
Phenylpyruvate ferredoxin oxidoreductase | CoA + Oxidizedferredoxin + Phenylpyruvate <-> H+ + CO2 + Reducedferredoxin + Phenylacetyl-CoA | cytosol | - | (mmp0315 and mmp0316) or (mmp0713 and mmp0714) | -
Undecaprenyl-diphospho-N-acetylmuramoyl-(N-acetylglucosamine)- | ATP + NH3 + Undecaprenyl-diphospho-N-acetylmuramoyl-(N-acetylglucosamine)-L-alanyl-D-glutamyl-L-lysyl-D-alanyl-D-alanine -> H+ + Phosphate + ADP + Undecaprenyl-diphospho-N-acetylmuramoyl-(N-acetylglucosamine)-L-alanyl-D-glutaminyl-L-lysyl-D-alanyl-D-alanine | cytosol | 6.3.1.2 | mmp1206 | -
Indoleacetate:CoA ligase | H+ + CoA + ATP + Indoleacetate -> PPi + AMP + S-2-(Indol-3-yl)acetyl-CoA | cytosol | - | (mmp0315 and mmp0316) or (mmp0713 and mmp0714) | -
4-Hydroxyphenylacetate:CoA ligase (AMP-forming) | H+ + CoA + ATP + 4-Hydroxyphenylacetate -> PPi + AMP + 4-Hydroxyphenylacetyl-CoA | cytosol | 6.2.1.30, 6.2.1.- | (mmp0315 and mmp0316) or (mmp0713 and mmp0714) | -
Phenylacetate:CoA ligase | CoA + ATP + PACT -> PPi + AMP + Phenylacetyl-CoA | cytosol | 6.2.1.30 | (mmp0315 and mmp0316) or (mmp0713 and mmp0714) | -

Genes: mmp1396, mmp1216, mmp1072, mmp0391, mmp1527, mmp0315, mmp0316, mmp0713, mmp0714, mmp0132, mmp1206